One subsystem of Unconfirmed_Organism:___SEED_model (rprops/Ramlibacter--CW), a genome-scale metabolic model of an organism or community that the file does not name: 12 reactions and 3 genes.
The model file names no subsystems; reactions are grouped by the subsystem or pathway that their identifiers have in BiGG, VMH, KEGG or MetaCyc, so a group may be only a fragment of its pathway.

1. (S)-3-Hydroxyhexadecanoyl-CoA:NAD+ oxidoreductase, EC 1.1.1.211, 1.1.1.35
   NAD + (S)-3-Hydroxyhexadecanoyl-CoA <=> NADH + H+ + 3-Oxopalmitoyl-CoA  (cytosol_0)
   Genes: ((Ga0182881_11261 or Ga0182881_114037) and Ga0182881_11261) or (Ga0182881_11261 or Ga0182881_114037)

2. (S)-Hydroxydecanoyl-CoA hydro-lyase, EC 4.2.1.17, 4.2.1.74
   (S)-Hydroxydecanoyl-CoA <=> H2O + (2E)-Decenoyl-CoA  (cytosol_0)
   Genes: Ga0182881_111311

3. (S)-3-Hydroxydodecanoyl-CoA hydro-lyase, EC 4.2.1.17, 4.2.1.74
   (S)-3-Hydroxydodecanoyl-CoA <=> H2O + (2E)-Dodecenoyl-CoA  (cytosol_0)
   Genes: Ga0182881_111311

4. (S)-3-Hydroxytetradecanoyl-CoA:NAD+ oxidoreductase, EC 1.1.1.211, 1.1.1.35
   NAD + (S)-3-Hydroxytetradecanoyl-CoA <=> NADH + H+ + 3-Oxotetradecanoyl-CoA  (cytosol_0)
   Genes: ((Ga0182881_11261 or Ga0182881_114037) and Ga0182881_11261) or (Ga0182881_11261 or Ga0182881_114037)

5. (S)-3-Hydroxyhexadecanoyl-CoA hydro-lyase, EC 4.2.1.17, 4.2.1.74
   (S)-3-Hydroxyhexadecanoyl-CoA <=> H2O + (2E)-Hexadecenoyl-CoA  (cytosol_0)
   Genes: Ga0182881_111311

6. (S)-Hydroxydecanoyl-CoA:NAD+ oxidoreductase, EC 1.1.1.211, 1.1.1.35
   NAD + (S)-Hydroxydecanoyl-CoA <=> NADH + H+ + 3-Oxodecanoyl-CoA  (cytosol_0)
   Genes: (Ga0182881_11261 and (Ga0182881_11261 or Ga0182881_114037)) or (Ga0182881_114037 or Ga0182881_11261)

7. (S)-Hydroxyoctanoyl-CoA hydro-lyase, EC 4.2.1.17, 4.2.1.74
   (S)-Hydroxyoctanoyl-CoA <=> H2O + (2E)-Octenoyl-CoA  (cytosol_0)
   Genes: Ga0182881_111311

8. (3S)-3-Hydroxyacyl-CoA:NAD+ oxidoreductase, EC 1.1.1.-, 1.1.1.211, 1.1.1.35
   NAD + (S)-3-Hydroxyacyl-CoA <=> NADH + H+ + 3-Oxoacyl-CoA  (cytosol_0)
   Genes: Ga0182881_11261 or Ga0182881_114037

9. (S)-Hydroxyhexanoyl-CoA:NAD+ oxidoreductase, EC 1.1.1.211, 1.1.1.35
   NAD + (S)-Hydroxyhexanoyl-CoA <=> NADH + H+ + 3-Oxohexanoyl-CoA  (cytosol_0)
   Genes: (Ga0182881_11261 and (Ga0182881_114037 or Ga0182881_11261)) or (Ga0182881_114037 or Ga0182881_11261)

10. (S)-3-Hydroxydodecanoyl-CoA:NAD+ oxidoreductase, EC 1.1.1.211, 1.1.1.35
   NAD + (S)-3-Hydroxydodecanoyl-CoA <=> NADH + H+ + 3-Oxododecanoyl-CoA  (cytosol_0)
   Genes: (Ga0182881_11261 and (Ga0182881_11261 or Ga0182881_114037)) or (Ga0182881_114037 or Ga0182881_11261)

11. (S)-3-Hydroxytetradecanoyl-CoA hydro-lyase, EC 4.2.1.17, 4.2.1.74
   (S)-3-Hydroxytetradecanoyl-CoA <=> H2O + (2E)-Tetradecenoyl-CoA  (cytosol_0)
   Genes: Ga0182881_111311

12. (S)-Hydroxyoctanoyl-CoA:NAD+ oxidoreductase, EC 1.1.1.211, 1.1.1.35
   NAD + (S)-Hydroxyoctanoyl-CoA <=> NADH + H+ + 3-Oxooctanoyl-CoA  (cytosol_0)
   Genes: ((Ga0182881_114037 or Ga0182881_11261) and Ga0182881_11261) or (Ga0182881_11261 or Ga0182881_114037)

Subsystem: Fatty acid elongation